One subsystem of Model Exported from COBRA Toolbox (emilpaulitz/PCM), a genome-scale metabolic model of an organism or community that the file does not name: 4 reactions and 4 genes.

- Adenosine 5-triphosphate + dADP + 0.00284732 prot_G01495 → Adenosine 5-diphosphate + dATP in the chloroplast. ATP:dADP phosphotransferase (EC 2.7.4.6), encoded by ATJea_5G62020.
- Adenosine 5-triphosphate + H+, proton + dGDP + 0.00342846 prot_O49203 → Adenosine 5-diphosphate + dGTP in the chloroplast. ATP:dGDP phosphotransferase (EC 2.7.4.6), encoded by At4g11010.
- Adenosine 5-triphosphate + H+, proton + dGDP + 0.00343365 prot_Q8LAH8 → Adenosine 5-diphosphate + dGTP in the chloroplast. ATP:dGDP phosphotransferase (EC 2.7.4.6), encoded by At4g23900.
- Adenosine 5-triphosphate + H+, proton + dGDP + 0.00340394 prot_O64903 → Adenosine 5-diphosphate + dGTP in the chloroplast. ATP:dGDP phosphotransferase (EC 2.7.4.6), encoded by At5g63310.

Subsystem: MetaCyc:purine deoxyribonucleosides salvage